Cardiolipin Biosynthesis CL(16:0/20:2(11Z,14Z)/20:5(5Z,8Z,11Z,14Z,17Z)/22:5(7Z,10Z,13Z,16Z,19Z)) (SMP0281472)

Organism: Mus musculus
Category: Metabolite Pathway / Metabolic

Summary
Cardiolipin (CL) is an important component of the inner mitochondrial membrane where it constitutes about 20% of the total lipid composition. It is essential for the optimal function of numerous enzymes that are involved in mitochondrial energy metabolism (Wikipedia). Cardiolipin biosynthesis occurs mainly in the mitochondria, but there also exists an alternative synthesis route for CDP-diacylglycerol that takes place in the endoplasmic reticulum. This second route may supplement this pathway. All membrane-localized enzymes are coloured dark green in the image. First, dihydroxyacetone phosphate (or glycerone phosphate) from glycolysis is used by the cytosolic enzyme glycerol-3-phosphate dehydrogenase [NAD(+)] to synthesize sn-glycerol 3-phosphate. Second, the mitochondrial outer membrane enzyme glycerol-3-phosphate acyltransferase esterifies an acyl-group to the sn-1 position of sn-glycerol 3-phosphate to form 1-acyl-sn-glycerol 3-phosphate (lysophosphatidic acid or LPA). Third, the enzyme 1-acyl-sn-glycerol-3-phosphate acyltransferase converts LPA into phosphatidic acid (PA or 1,2-diacyl-sn-glycerol 3-phosphate) by esterifying an acyl-group to the sn-2 position of the glycerol backbone. PA is then transferred to the inner mitochondrial membrane to continue cardiolipin synthesis. Fourth, magnesium-dependent phosphatidate cytidylyltransferase catalyzes the conversion of PA into CDP-diacylglycerol. Fifth, CDP-diacylglycerol--glycerol-3-phosphate 3-phosphatidyltransferase synthesizes phosphatidylglycerophosphate (PGP). Sixth, phosphatidylglycerophosphatase and protein-tyrosine phosphatase dephosphorylates PGP to form phosphatidylglycerol (PG). Last, cardiolipin synthase catalyzes the synthesis of cardiolipin by transferring a phosphatidyl group from a second CDP-diacylglycerol to PG. It requires a divalent metal cation cofactor.

Reactions among these elements
1. Dihydroxyacetone phosphate + NADH => Glycerol 3-phosphate + NAD; catalyst: Glycerol-3-phosphate dehydrogenase [NAD(+)], cytoplasmic (Gpd1)
2. LysoPA(16:0/0:0) + Eicosadienoyl-CoA => Coenzyme A + PA(16:0/20:2(11Z,14Z)); catalyst: 1-Acyl-sn-glycerol-3-phosphate acyltransferase epsilon

Proteins
Glycerol-3-phosphate dehydrogenase [NAD(+)], cytoplasmic (Gpd1, P13707); Glycerol-3-phosphate dehydrogenase [NAD(+)], cytoplasmic (Gpd1, Q5DTS5); 1-Acyl-sn-glycerol-3-phosphate acyltransferase epsilon (Agpat5, Q9D1E8); 1-acyl-sn-glycerol-3-phosphate acyltransferase epsilon (Agpat5, Q8CGN6); Phosphatidate cytidylyltransferase 2 (Cds2, Q99L43); Phosphatidate cytidylyltransferase 2 (Cds2, Q6NSU1); CDP-diacylglycerol--glycerol-3-phosphate 3-phosphatidyltransferase, mitochondrial (Pgs1, Q8BHF7); CDP-diacylglycerol--glycerol-3-phosphate 3-phosphatidyltransferase, mitochondrial (Pgs1, Q8R4R7); Phosphatidylglycerophosphatase and protein-tyrosine phosphatase 1 (Ptpmt1, Q66GT5); Phosphatidylglycerophosphatase and protein-tyrosine phosphatase 1 (Ptpmt1, Q9D622); Glycerol-3-phosphate acyltransferase; Cardiolipin synthase

Genes in the diagram
Gpam, Crls1

Metabolites
Coenzyme A; Cytidine monophosphate; Cytidine triphosphate; Dihydroxyacetone phosphate; Eicosadienoyl-CoA; Glycerol 3-phosphate; Hydrogen Ion; LysoPA(16:0/0:0); NAD; NADH; PA(16:0/20:2(11Z,14Z)); PG(16:0/16:0); Phosphate; Pyrophosphate; Water

References
PMID 3027100, PMID 3755721, PMID 3015943, PMID 1721057, PMID 16682971, PMID 16141072